One subsystem of KBase model GCF_002234495.1, a genome-scale metabolic model of Arenibacter algicola: 85 reactions and 14 genes.
The model file names no subsystems; reactions are grouped by the subsystem or pathway that their identifiers have in BiGG, VMH, KEGG or MetaCyc, so a group may be only a fragment of its pathway.

- H2O + 1-Acyl-sn-glycero-3-phosphoethanolamine hexadec-9-enoyl <=> H+ + Glycerophosphoethanolamine + hexadecenoate in the cytosol. Lysophospholipase L1 (2-acylglycerophosphoethanolamine, n-C16:1) (periplasm) (EC 3.1.1.5), encoded by AREALGSMS7_RS20330.
- H2O + 2-Acyl-sn-glycero-3-phosphoethanolamine dodecanoyl <=> H+ + Glycerophosphoethanolamine + ddca in the cytosol. Lysophospholipase L2 (2-acylglycerophosphoethanolamine, n-C12:0) (EC 3.1.1.5), encoded by AREALGSMS7_RS20330.
- H2O + L-2-Lysophosphatidylethanolamine <=> H+ + Glycerophosphoethanolamine + octadecenoate in the cytosol. Lysophospholipase L1 (2-acylglycerophosphoethanolamine, n-C18:1) (periplasm) (EC 3.1.1.5), encoded by AREALGSMS7_RS20330.
- H2O + 2-Acyl-sn-glycero-3-phosphoethanolamine (n-C16:0) <=> H+ + Palmitate + Glycerophosphoethanolamine in the cytosol. Lysophospholipase L2 (2-acylglycerophosphoethanolamine, n-C16:0) (EC 3.1.1.5), encoded by AREALGSMS7_RS20330.
- H2O + 1-hexadecanoyl-sn-glycerol 3-phosphate <=> 2 H+ + Glycerol-3-phosphate + Palmitate in the cytosol. Lysophospholipase L1 (2-acylglycerophosphotidate, n-C16:0) (periplasm) (EC 3.1.1.5), encoded by AREALGSMS7_RS20330.
- H2O + 2-dodecanoyl-sn-glycerol 3-phosphate <=> 2 H+ + Glycerol-3-phosphate + ddca in the cytosol. Lysophospholipase L2 (2-acylglycerophosphotidate, n-C12:0) (EC 3.1.1.5), encoded by AREALGSMS7_RS20330.
- H2O + 1-dodecanoyl-sn-glycerol 3-phosphate <=> H+ + Glycerol-3-phosphate + ddca in the cytosol. Lysophospholipase L1 (2-acylglycerophosphotidate, n-C12:0) (periplasm) (EC 3.1.1.5), encoded by AREALGSMS7_RS20330.
- H2O + 2-octadec-11-enoyl-sn-glycerol 3-phosphate <=> 2 H+ + Glycerol-3-phosphate + octadecenoate in the cytosol. Lysophospholipase L2 (2-acylglycerophosphotidate, n-C18:1) (EC 3.1.1.5), encoded by AREALGSMS7_RS20330.
- H2O + Glycerophosphoglycerol <=> H+ + Glycerol-3-phosphate + Glycerol in the cytosol. Glycerophosphodiester phosphodiesterase (Glycerophosphoglycerol) (EC 3.1.4.46), encoded by AREALGSMS7_RS03865 and AREALGSMS7_RS00690 and AREALGSMS7_RS22505 and AREALGSMS7_RS06175.
- H2O + 1-octadec-11-enoyl-sn-glycerol 3-phosphate <=> 2 H+ + Glycerol-3-phosphate + octadecenoate in the cytosol. Lysophospholipase L1 (2-acylglycerophosphotidate, n-C18:1) (periplasm) (EC 3.1.1.5), encoded by AREALGSMS7_RS20330.
- NADP + Glycerol-3-phosphate <=> NADPH + H+ + Glycerone-phosphate in the cytosol. sn-Glycerol-3-phosphate:NADP+ 2-oxidoreductase (EC 1.1.1.94), encoded by AREALGSMS7_RS05055. KEGG R00844.
- NAD + Glycerol-3-phosphate <=> NADH + H+ + Glycerone-phosphate in the cytosol. sn-Glycerol-3-phosphate:NAD+ 2-oxidoreductase (EC 1.1.1.8, 1.1.1.94), encoded by AREALGSMS7_RS05055. KEGG R00842.
- FAD + H+ + Glycerol-3-phosphate <=> Glycerone-phosphate + FADH2 in the cytosol. sn-Glycerol-3-phosphate:(acceptor) 2-oxidoreductase (EC 1.1.5.3, 1.1.99.5), encoded by AREALGSMS7_RS05060. KEGG R00848.
- H2O + 2-octadecanoyl-sn-glycerol 3-phosphate <=> 2 H+ + Glycerol-3-phosphate + ocdca in the cytosol. Lysophospholipase L2 (2-acylglycerophosphotidate, n-C18:0) (EC 3.1.1.5), encoded by AREALGSMS7_RS20330.
- H2O + 1-octadecanoyl-sn-glycerol 3-phosphate <=> H+ + Glycerol-3-phosphate + ocdca in the cytosol. Lysophospholipase L1 (2-acylglycerophosphotidate, n-C18:0) (periplasm) (EC 3.1.1.5), encoded by AREALGSMS7_RS20330.
- H2O + 2-hexadec-9-enoyl-sn-glycerol 3-phosphate <=> 2 H+ + Glycerol-3-phosphate + hexadecenoate in the cytosol. Lysophospholipase L2 (2-acylglycerophosphotidate, n-C16:1) (EC 3.1.1.5), encoded by AREALGSMS7_RS20330.
- H2O + 2-hexadecanoyl-sn-glycerol 3-phosphate <=> 2 H+ + Glycerol-3-phosphate + Palmitate in the cytosol. Lysophospholipase L2 (2-acylglycerophosphotidate, n-C16:0) (EC 3.1.1.5), encoded by AREALGSMS7_RS20330.
- CTP + Glycerol-3-phosphate <=> PPi + CDPglycerol in the cytosol. CTP:sn-glycerol-3-phosphate cytidylyltransferase (EC 2.7.7.39), encoded by AREALGSMS7_RS19665. KEGG R00856.
- H2O + 2-tetradecanoyl-sn-glycerol 3-phosphate <=> 2 H+ + Glycerol-3-phosphate + Myristic acid in the cytosol. Lysophospholipase L2 (2-acylglycerophosphotidate, n-C14:0) (EC 3.1.1.5), encoded by AREALGSMS7_RS20330.
- H2O + 1-hexadec-9-enoyl-sn-glycerol 3-phosphate <=> 2 H+ + Glycerol-3-phosphate + hexadecenoate in the cytosol. Lysophospholipase L1 (2-acylglycerophosphotidate, n-C16:1) (periplasm) (EC 3.1.1.5), encoded by AREALGSMS7_RS20330.
- H2O + 1-tetradecanoyl-sn-glycerol 3-phosphate <=> H+ + Glycerol-3-phosphate + Myristic acid in the cytosol. Lysophospholipase L1 (2-acylglycerophosphotidate, n-C14:0) (periplasm) (EC 3.1.1.5), encoded by AREALGSMS7_RS20330.
- H2O + 2-Acyl-sn-glycero-3-phosphoethanolamine tetradecanoyl <=> H+ + Glycerophosphoethanolamine + Myristic acid in the cytosol. Lysophospholipase L2 (2-acylglycerophosphoethanolamine, n-C14:0) (EC 3.1.1.5), encoded by AREALGSMS7_RS20330.
- H2O + 2-Acyl-sn-glycero-3-phosphoethanolamine octadec-11-enoyl <=> H+ + Glycerophosphoethanolamine + octadecenoate in the cytosol. Lysophospholipase L2 (2-acylglycerophosphoethanolamine, n-C18:1) (EC 3.1.1.5), encoded by AREALGSMS7_RS20330.
- H2O + 2-Acyl-sn-glycero-3-phosphoethanolamine (n-C18:0) <=> H+ + Glycerophosphoethanolamine + ocdca in the cytosol. Lysophospholipase L2 (2-acylglycerophosphoethanolamine, n-C18:0) (EC 3.1.1.5), encoded by AREALGSMS7_RS20330.
- H2O + 1-Acyl-sn-glycero-3-phosphoethanolamine tetradecanoyl <=> H+ + Glycerophosphoethanolamine + Myristic acid in the cytosol. Lysophospholipase L1 (2-acylglycerophosphoethanolamine, n-C14:0) (periplasm) (EC 3.1.1.5), encoded by AREALGSMS7_RS20330.
- H2O + 1-Acyl-sn-glycero-3-phosphoethanolamine dodecanoyl <=> H+ + Glycerophosphoethanolamine + ddca in the cytosol. Lysophospholipase L1 (2-acylglycerophosphoethanolamine, n-C12:0) (periplasm) (EC 3.1.1.5), encoded by AREALGSMS7_RS20330.
- H2O + Glycerophosphoethanolamine => H+ + Glycerol-3-phosphate + Aminoethanol in the cytosol. sn-Glycero-3-phosphoethanolamine glycerophosphohydrolase (EC 3.1.4.2, 3.1.4.46), encoded by AREALGSMS7_RS00690 and AREALGSMS7_RS22505 and AREALGSMS7_RS03865 and AREALGSMS7_RS06175. KEGG R01470.
- H2O + 1-Acyl-sn-glycero-3-phosphoethanolamine hexadecanoyl <=> H+ + Palmitate + Glycerophosphoethanolamine in the cytosol. Lysophospholipase L1 (2-acylglycerophosphoethanolamine, n-C16:0) (periplasm) (EC 3.1.1.5), encoded by AREALGSMS7_RS20330.
- H2O + 1-Acyl-sn-glycero-3-phosphoglycerol hexadecanoyl <=> H+ + Palmitate + Glycerophosphoglycerol in the cytosol. Lysophospholipase L1 (2-acylglycerophosphoglycerol, n-C16:0) (periplasm) (EC 3.1.1.5), encoded by AREALGSMS7_RS20330.
- H2O + 2-Acyl-sn-glycero-3-phosphoglycerol hexadecanoyl <=> H+ + Palmitate + Glycerophosphoglycerol in the cytosol. Lysophospholipase L2 (2-acylglycerophosphoglycerol, n-C16:0) (EC 3.1.1.5), encoded by AREALGSMS7_RS20330.
- H2O + 1-Acyl-sn-glycero-3-phosphoglycerol hexadec-9-enoyl <=> H+ + Glycerophosphoglycerol + hexadecenoate in the cytosol. Lysophospholipase L1 (2-acylglycerophosphoglycerol, n-C16:1) (periplasm) (EC 3.1.1.5), encoded by AREALGSMS7_RS20330.
- H2O + 2-Acyl-sn-glycero-3-phosphoglycerol dodecanoyl <=> H+ + ddca + Glycerophosphoglycerol in the cytosol. Lysophospholipase L2 (2-acylglycerophosphoglycerol, n-C12:0) (EC 3.1.1.5), encoded by AREALGSMS7_RS20330.
- H2O + 1-Acyl-sn-glycero-3-phosphoglycerol dodecanoyl <=> H+ + ddca + Glycerophosphoglycerol in the cytosol. Lysophospholipase L1 (2-acylglycerophosphoglycerol, n-C12:0) (periplasm) (EC 3.1.1.5), encoded by AREALGSMS7_RS20330.
- H2O + 1-Acyl-sn-glycero-3-phosphoglycerol octadecanoyl <=> H+ + ocdca + Glycerophosphoglycerol in the cytosol. Lysophospholipase L1 (2-acylglycerophosphoglycerol, n-C18:0) (periplasm) (EC 3.1.1.5), encoded by AREALGSMS7_RS20330.
- H2O + 2-Acyl-sn-glycero-3-phosphoglycerol octadecanoyl <=> H+ + ocdca + Glycerophosphoglycerol in the cytosol. Lysophospholipase L2 (2-acylglycerophosphoglycerol, n-C18:0) (EC 3.1.1.5), encoded by AREALGSMS7_RS20330.
- H+ + ocdca + 2-Acyl-sn-glycero-3-phosphoglycerol octadecanoyl => H2O + Phosphatidylglycerol dioctadecanoyl in the cytosol. Phospholipase A1 (phosphatidylglycerol, n-C18:0) (periplasm) (EC 3.1.1.32), no gene assigned.
- H2O + 1-Acyl-sn-glycero-3-phosphoglycerol tetradec-7-enoyl <=> H+ + Glycerophosphoglycerol + tetradecenoate in the cytosol. Lysophospholipase L1 (2-acylglycerophosphoglycerol, n-C14:1) (periplasm) (EC 3.1.1.5), encoded by AREALGSMS7_RS20330.
- H2O + 2-Acyl-sn-glycero-3-phosphoglycerol tetradecanoyl <=> H+ + Glycerophosphoglycerol + Myristic acid in the cytosol. Lysophospholipase L2 (2-acylglycerophosphoglycerol, n-C14:0) (EC 3.1.1.5), encoded by AREALGSMS7_RS20330.
- H2O + 2-Acyl-sn-glycero-3-phosphoglycerol octadec-11-enoyl <=> H+ + Glycerophosphoglycerol + octadecenoate in the cytosol. Lysophospholipase L2 (2-acylglycerophosphoglycerol, n-C18:1) (EC 3.1.1.5), encoded by AREALGSMS7_RS20330.
- H2O + 1-Acyl-sn-glycero-3-phosphoglycerol tetradecanoyl <=> H+ + Glycerophosphoglycerol + Myristic acid in the cytosol. Lysophospholipase L1 (2-acylglycerophosphoglycerol, n-C14:0) (periplasm) (EC 3.1.1.5), encoded by AREALGSMS7_RS20330.
- H2O + 1-Acyl-sn-glycero-3-phosphoglycerol octadec-11-enoyl <=> H+ + Glycerophosphoglycerol + octadecenoate in the cytosol. Lysophospholipase L1 (2-acylglycerophosphoglycerol, n-C18:1) (periplasm) (EC 3.1.1.5), encoded by AREALGSMS7_RS20330.
- H2O + 2-Acyl-sn-glycero-3-phosphoglycerol hexadec-9-enoyl <=> H+ + Glycerophosphoglycerol + hexadecenoate in the cytosol. Lysophospholipase L2 (2-acylglycerophosphoglycerol, n-C16:1) (EC 3.1.1.5), encoded by AREALGSMS7_RS20330.
- H2O + 2-Acyl-sn-glycero-3-phosphoethanolamine hexadec-9-enoyl <=> H+ + Glycerophosphoethanolamine + hexadecenoate in the cytosol. Lysophospholipase L2 (2-acylglycerophosphoethanolamine, n-C16:1) (EC 3.1.1.5), encoded by AREALGSMS7_RS20330.
- H2O + 1-Acyl-sn-glycero-3-phosphoethanolamine tetradec-7-enoyl <=> H+ + Glycerophosphoethanolamine + tetradecenoate in the cytosol. Lysophospholipase L1 (2-acylglycerophosphoethanolamine, n-C14:1) (periplasm) (EC 3.1.1.5), encoded by AREALGSMS7_RS20330.
- H+ + Myristoyl-ACP + 1-tetradecanoyl-sn-glycerol 3-phosphate => ACP + 1,2-ditetradecanoyl-sn-glycerol 3-phosphate in the cytosol. 1-tetradecanoyl-sn-glycerol 3-phosphate O-acyltransferase (n-C14:0) (EC 2.3.1.51), encoded by AREALGSMS7_RS07570 and AREALGSMS7_RS07145.
- CTP + 1,2-ditetradecanoyl-sn-glycerol 3-phosphate <=> PPi + H+ + CDP-1,2-ditetradecanoylglycerol in the cytosol. CDP-diacylglycerol synthetase (n-C14:0) (EC 2.7.7.41), encoded by AREALGSMS7_RS00315.
- L-Serine + CDP-1,2-ditetradecanoylglycerol => CMP + 2 H+ + phosphatidylserine ditetradecanoyl in the cytosol. Phosphatidylserine syntase (n-C14:0) (EC 2.7.8.8), encoded by AREALGSMS7_RS13530.
- 2 H+ + phosphatidylserine ditetradecanoyl <=> CO2 + phosphatidylethanolamine ditetradecanoyl in the cytosol. Phosphatidylserine decarboxylase (n-C14:0) (EC 4.1.1.65), encoded by AREALGSMS7_RS00320.
- ATP + 1,2-Diacyl-sn-glycerol ditetradecanoyl <=> ADP + 1,2-ditetradecanoyl-sn-glycerol 3-phosphate in the cytosol. diacylglycerol kinase (n-C14:0) (EC 2.7.1.107), encoded by AREALGSMS7_RS20265.
- ATP + 1,2-Diacyl-sn-glycerol ditetradec-7-enoyl <=> ADP + 1,2-ditetradec-7-enoyl-sn-glycerol 3-phosphate in the cytosol. diacylglycerol kinase (n-C14:1) (EC 2.7.1.107), encoded by AREALGSMS7_RS20265.
- CTP + 1,2-ditetradec-7-enoyl-sn-glycerol 3-phosphate <=> PPi + H+ + CDP-1,2-ditetradec-7-enoylglycerol in the cytosol. CDP-diacylglycerol synthetase (n-C14:1) (EC 2.7.7.41), encoded by AREALGSMS7_RS00315.
- L-Serine + CDP-1,2-ditetradec-7-enoylglycerol => CMP + 2 H+ + phosphatidylserine ditetradec-7-enoyl in the cytosol. Phosphatidylserine syntase (n-C14:1) (EC 2.7.8.8), encoded by AREALGSMS7_RS13530.
- 2 H+ + phosphatidylserine ditetradec-7-enoyl <=> CO2 + phosphatidylethanolamine ditetradec-7-enoyl in the cytosol. Phosphatidylserine decarboxylase (n-C14:1) (EC 4.1.1.65), encoded by AREALGSMS7_RS00320.
- H+ + Dodecanoyl-ACP + 1-dodecanoyl-sn-glycerol 3-phosphate => ACP + 1,2-didodecanoyl-sn-glycerol 3-phosphate in the cytosol. 1-tetradecanoyl-sn-glycerol 3-phosphate O-acyltransferase (n-C12:0) (EC 2.3.1.51), encoded by AREALGSMS7_RS07570 and AREALGSMS7_RS07145.
- CTP + 1,2-didodecanoyl-sn-glycerol 3-phosphate <=> PPi + H+ + CDP-1,2-didodecanoylglycerol in the cytosol. CDP-diacylglycerol synthetase (n-C12:0) (EC 2.7.7.41), encoded by AREALGSMS7_RS00315.
- L-Serine + CDP-1,2-didodecanoylglycerol => CMP + 2 H+ + phosphatidylserine didodecanoyl in the cytosol. Phosphatidylserine syntase (n-C12:0) (EC 2.7.8.8), encoded by AREALGSMS7_RS13530.
- 2 H+ + phosphatidylserine didodecanoyl <=> CO2 + phosphatidylethanolamine didodecanoyl in the cytosol. Phosphatidylserine decarboxylase (n-C12:0) (EC 4.1.1.65), encoded by AREALGSMS7_RS00320.
- ATP + 1,2-Diacyl-sn-glycerol didodecanoyl <=> ADP + 1,2-didodecanoyl-sn-glycerol 3-phosphate in the cytosol. diacylglycerol kinase (n-C12:0) (EC 2.7.1.107), encoded by AREALGSMS7_RS20265.
- H2O + Glycerophosphocholine => H+ + Glycerol-3-phosphate + Choline in the cytosol. sn-Glycero-3-phosphocholine glycerophosphohydrolase (EC 3.1.4.2, 3.1.4.46), encoded by AREALGSMS7_RS00690 and AREALGSMS7_RS03865 and AREALGSMS7_RS22505 and AREALGSMS7_RS06175. KEGG R01030.
- ATP + 1,2-Diacyl-sn-glycerol dioctadec-11-enoyl <=> ADP + 1,2-dioctadec-11-enoyl-sn-glycerol 3-phosphate in the cytosol. diacylglycerol kinase (n-C18:1) (EC 2.7.1.107), encoded by AREALGSMS7_RS20265.
- CTP + 1,2-dioctadec-11-enoyl-sn-glycerol 3-phosphate <=> PPi + H+ + CDP-1,2-dioctadec-11-enoylglycerol in the cytosol. CDP-diacylglycerol synthetase (n-C18:1) (EC 2.7.7.41), encoded by AREALGSMS7_RS00315.
- L-Serine + CDP-1,2-dioctadec-11-enoylglycerol => CMP + 2 H+ + phosphatidylserine dioctadec-11-enoyl in the cytosol. Phosphatidylserine syntase (n-C18:1) (EC 2.7.8.8), encoded by AREALGSMS7_RS13530.
- 2 H+ + phosphatidylserine dioctadec-11-enoyl <=> CO2 + phosphatidylethanolamine dioctadec-11-enoyl in the cytosol. Phosphatidylserine decarboxylase (n-C18:1) (EC 4.1.1.65), encoded by AREALGSMS7_RS00320.
- ATP + 1,2-Diacyl-sn-glycerol dihexadecanoyl <=> ADP + 1,2-dihexadecanoyl-sn-glycerol 3-phosphate in the cytosol. diacylglycerol kinase (n-C16:0) (EC 2.7.1.107), encoded by AREALGSMS7_RS20265.
- CTP + 1,2-dihexadecanoyl-sn-glycerol 3-phosphate <=> PPi + H+ + CDP-1,2-dihexadecanoylglycerol in the cytosol. CDP-diacylglycerol synthetase (n-C16:0) (EC 2.7.7.41), encoded by AREALGSMS7_RS00315.
- L-Serine + CDP-1,2-dihexadecanoylglycerol => CMP + 2 H+ + phosphatidylserine dihexadecanoyl in the cytosol. Phosphatidylserine syntase (n-C16:0) (EC 2.7.8.8), encoded by AREALGSMS7_RS13530.
- 2 H+ + phosphatidylserine dihexadecanoyl <=> CO2 + phosphatidylethanolamine dihexadecanoyl in the cytosol. Phosphatidylserine decarboxylase (n-C16:0) (EC 4.1.1.65), encoded by AREALGSMS7_RS00320.
- H+ + Palmitoyl-ACP + 1-hexadecanoyl-sn-glycerol 3-phosphate => ACP + 1,2-dihexadecanoyl-sn-glycerol 3-phosphate in the cytosol. 1-hexadecanoyl-sn-glycerol 3-phosphate O-acyltransferase (n-C16:0) (EC 2.3.1.51), encoded by AREALGSMS7_RS07570 and AREALGSMS7_RS07145.
- H2O + 1-tetradec-7-enoyl-sn-glycerol 3-phosphate => 2 H+ + Glycerol-3-phosphate + tetradecenoate in the cytosol. Lysophospholipase L1 (2-acylglycerophosphotidate, n-C14:1) (periplasm) (EC 3.1.1.5), encoded by AREALGSMS7_RS20330.
- H+ + Tetradecenoyl-ACP + 1-tetradec-7-enoyl-sn-glycerol 3-phosphate => ACP + 1,2-ditetradec-7-enoyl-sn-glycerol 3-phosphate in the cytosol. 1-tetradec-7-enoyl-sn-glycerol 3-phosphate O-acyltransferase (n-C14:1) (EC 2.3.1.51), encoded by AREALGSMS7_RS07570 and AREALGSMS7_RS07145.
- H2O + 2-Acyl-sn-glycero-3-phosphoglycerol tetradec-7-enoyl => H+ + Glycerophosphoglycerol + tetradecenoate in the cytosol. Lysophospholipase L2 (2-acylglycerophosphoglycerol, n-C14:1) (EC 3.1.1.5), encoded by AREALGSMS7_RS20330.
- ATP + 1,2-Diacyl-sn-glycerol dioctadecanoyl <=> ADP + 1,2-dioctadecanoyl-sn-glycerol 3-phosphate in the cytosol. diacylglycerol kinase (n-C18:0) (EC 2.7.1.107), encoded by AREALGSMS7_RS20265.
- CTP + 1,2-dioctadecanoyl-sn-glycerol 3-phosphate <=> PPi + H+ + CDP-1,2-dioctadecanoylglycerol in the cytosol. CDP-diacylglycerol synthetase (n-C18:0) (EC 2.7.7.41), encoded by AREALGSMS7_RS00315.
- L-Serine + CDP-1,2-dioctadecanoylglycerol => CMP + 2 H+ + phosphatidylserine dioctadecanoyl in the cytosol. Phosphatidylserine syntase (n-C18:0) (EC 2.7.8.8), encoded by AREALGSMS7_RS13530.
- 2 H+ + phosphatidylserine dioctadecanoyl <=> CO2 + phosphatidylethanolamine dioctadecanoyl in the cytosol. Phosphatidylserine decarboxylase (n-C18:0) (EC 4.1.1.65), encoded by AREALGSMS7_RS00320.
- H+ + Octadecenoyl-ACP + 1-octadec-11-enoyl-sn-glycerol 3-phosphate => ACP + 1,2-dioctadec-11-enoyl-sn-glycerol 3-phosphate in the cytosol. 1-octadec-7-enoyl-sn-glycerol 3-phosphate O-acyltransferase (n-C18:1) (EC 2.3.1.51), encoded by AREALGSMS7_RS07570 and AREALGSMS7_RS07145.
- H2O + 2-Acyl-sn-glycero-3-phosphoethanolamine tetradec-7-enoyl => H+ + Glycerophosphoethanolamine + tetradecenoate in the cytosol. Lysophospholipase L2 (2-acylglycerophosphoethanolamine, n-C14:1) (EC 3.1.1.5), encoded by AREALGSMS7_RS20330.
- 2 H+ + Octadecanoyl-ACP + 1-octadecanoyl-sn-glycerol 3-phosphate => ACP + 1,2-dioctadecanoyl-sn-glycerol 3-phosphate in the cytosol. 1-octadecanoyl-sn-glycerol 3-phosphate O-acyltransferase (n-C18:0) (EC 2.3.1.51), encoded by AREALGSMS7_RS07570 and AREALGSMS7_RS07145.
- H+ + Hexadecenoyl-ACP + 1-hexadec-9-enoyl-sn-glycerol 3-phosphate => ACP + 1,2-dihexadec-9-enoyl-sn-glycerol 3-phosphate in the cytosol. 1-hexadec-7-enoyl-sn-glycerol 3-phosphate O-acyltransferase (n-C16:1) (EC 2.3.1.51), encoded by AREALGSMS7_RS07570 and AREALGSMS7_RS07145.
- CTP + 1,2-dihexadec-9-enoyl-sn-glycerol 3-phosphate <=> PPi + H+ + CDP-1,2-dihexadec-9-enoylglycerol in the cytosol. CDP-diacylglycerol synthetase (n-C16:1) (EC 2.7.7.41), encoded by AREALGSMS7_RS00315.
- L-Serine + CDP-1,2-dihexadec-9-enoylglycerol => CMP + 2 H+ + phosphatidylserine dihexadec-9-enoyl in the cytosol. Phosphatidylserine syntase (n-C16:1) (EC 2.7.8.8), encoded by AREALGSMS7_RS13530.
- 2 H+ + phosphatidylserine dihexadec-9-enoyl <=> CO2 + phosphatidylethanolamine dihexadec-9enoyl in the cytosol. Phosphatidylserine decarboxylase (n-C16:1) (EC 4.1.1.65), encoded by AREALGSMS7_RS00320.
- ATP + 1,2-Diacyl-sn-glycerol dihexadec-9-enoyl <=> ADP + 1,2-dihexadec-9-enoyl-sn-glycerol 3-phosphate in the cytosol. diacylglycerol kinase (n-C16:1) (EC 2.7.1.107), encoded by AREALGSMS7_RS20265.
- H2O + H+ + L-2-Lysophosphatidylethanolamine => Glycerophosphoethanolamine + ocdca in the cytosol. Lysophospholipase L1 (2-acylglycerophosphoethanolamine, n-C18:0) (periplasm) (EC 3.1.1.5), encoded by AREALGSMS7_RS20330.
- H2O + 2-tetradec-7-enoyl-sn-glycerol 3-phosphate => 2 H+ + Glycerol-3-phosphate + tetradecenoate in the cytosol. Lysophospholipase L2 (2-acylglycerophosphotidate, n-C14:1) (EC 3.1.1.5), encoded by AREALGSMS7_RS20330.

Subsystem: Glycerophospholipid metabolism